Cardiolipin Biosynthesis CL(i-13:0/i-18:0/21:0/i-24:0) (SMP0462695)

Organism: Homo sapiens
Category: Metabolite Pathway / Metabolic

Description
Cardiolipin (CL) is an important component of the inner mitochondrial membrane where it constitutes about 20% of the total lipid composition. It is essential for the optimal function of numerous enzymes that are involved in mitochondrial energy metabolism (Wikipedia). Cardiolipin biosynthesis occurs mainly in the mitochondria, but there also exists an alternative synthesis route for CDP-diacylglycerol that takes place in the endoplasmic reticulum. This second route may supplement this pathway. All membrane-localized enzymes are coloured dark green in the image. First, dihydroxyacetone phosphate (or glycerone phosphate) from glycolysis is used by the cytosolic enzyme glycerol-3-phosphate dehydrogenase [NAD(+)] to synthesize sn-glycerol 3-phosphate. Second, the mitochondrial outer membrane enzyme glycerol-3-phosphate acyltransferase esterifies an acyl-group to the sn-1 position of sn-glycerol 3-phosphate to form 1-acyl-sn-glycerol 3-phosphate (lysophosphatidic acid or LPA). Third, the enzyme 1-acyl-sn-glycerol-3-phosphate acyltransferase converts LPA into phosphatidic acid (PA or 1,2-diacyl-sn-glycerol 3-phosphate) by esterifying an acyl-group to the sn-2 position of the glycerol backbone. PA is then transferred to the inner mitochondrial membrane to continue cardiolipin synthesis. Fourth, magnesium-dependent phosphatidate cytidylyltransferase catalyzes the conversion of PA into CDP-diacylglycerol. Fifth, CDP-diacylglycerol--glycerol-3-phosphate 3-phosphatidyltransferase synthesizes phosphatidylglycerophosphate (PGP). Sixth, phosphatidylglycerophosphatase and protein-tyrosine phosphatase dephosphorylates PGP to form phosphatidylglycerol (PG). Last, cardiolipin synthase catalyzes the synthesis of cardiolipin by transferring a phosphatidyl group from a second CDP-diacylglycerol to PG. It requires a divalent metal cation cofactor.

References
PMID 16678169, PMID 21173190, PMID 22409430, PMID 16460752, PMID 24549054, PMID 7772607, PMID 14702039, PMID 17974005